Staphylococcus_aureus (RamanLab/Metabolic-Modelling-of-the-ISS-Microbiome): Fatty acid elongation
Organism: Staphylococcus aureus
7 reactions and 2 genes.
The model file names no subsystems; reactions are grouped by the subsystem or pathway that their identifiers have in BiGG, VMH, KEGG or MetaCyc, so a group may be only a fragment of its pathway.

reaction | equation | compartment | EC | gene rule | PMID
rxn05291_c0: b-ketoacyl synthetase (palmitate, n-C16:0) | 14 NADP + Palmitate + 6 H2O + 8 CoA + 7 CO2 -> 7 Malonyl-CoA + 20 H+ + Acetyl-CoA + 14 NADPH | cytosol | - | - | -
rxn03248_c0: Hexanoyl-CoA:acetyl-CoA C-acyltransferase | Acetyl-CoA + Hexanoyl-CoA <-> CoA + 3-Oxooctanoyl-CoA | cytosol | 2.3.1.16 | SAOUHSC_00558 and SAOUHSC_00336 | -
rxn02680_c0: Octanoyl-CoA:acetyl-CoA C-acyltransferase | Acetyl-CoA + Octanoyl-CoA <-> CoA + 3-Oxodecanoyl-CoA | cytosol | 2.3.1.16 | SAOUHSC_00558 and SAOUHSC_00336 | -
rxn02804_c0: myristoyl-CoA:acetylCoA C-myristoyltransferase | Acetyl-CoA + Myristoyl-CoA <-> CoA + 3-Oxopalmitoyl-CoA | cytosol | 2.3.1.16, 2.3.1.155 | SAOUHSC_00558 and SAOUHSC_00336 | -
rxn03243_c0: Decanoyl-CoA:acetyl-CoA C-acyltransferase | Acetyl-CoA + Decanoyl-CoA <-> CoA + 3-Oxododecanoyl-CoA | cytosol | 2.3.1.16 | SAOUHSC_00558 and SAOUHSC_00336 | -
rxn00874_c0: butanoyl-CoA:acetyl-CoA C-butanoyltransferase | Acetyl-CoA + Butyryl-CoA <-> CoA + 3-Oxohexanoyl-CoA | cytosol | 2.3.1.16, 2.3.1.9 | (SAOUHSC_00558 and SAOUHSC_00336) or (SAOUHSC_00558 and SAOUHSC_00336) | -
rxn06510_c0: Lauroyl-CoA:acetyl-CoA C-acyltransferase | Acetyl-CoA + Lauroyl-CoA <-> CoA + 3-Oxotetradecanoyl-CoA | cytosol | 2.3.1.16 | SAOUHSC_00558 and SAOUHSC_00336 | -